Xenobiotics metabolism in Clostridioides difficile QCD 63q42
Subsystem of AGORA2 Clostridioides difficile QCD 63q42, a genome-scale metabolic model of Clostridioides difficile QCD 63q42, version 2.01. It holds 43 reactions and 40 genes.

reaction | equation | compartment | EC | gene rule | PMID
AIZLCS: 5-Amino-4-imidazole carboxylate synthase | 5-Aminoimidazole + Carbon dioxide <=> 4-Amino-5-imidazolecarboxylic acid + proton | cytosol | - | WP_009897704.1 | -
APOR: alcophosphamide:NAD+ oxidoreductase | Aldophosphamide + proton + Nicotinamide adenine dinucleotide - reduced <=> Alcophosphamide + Nicotinamide adenine dinucleotide | cytosol | - | QAB_RS0217000 or KNZ77_RS09250 or QAB_RS0217750 or WP_009898196.1 or QAB_RS22090 or QAB_RS0204135 or WP_009895359.1 or QAB_RS0217200 or QAB_RS0214065 or KNZ77_RS15350 | -
CBZALDDH: 2-carboxybenzaldehyde dehydrogenase | Water + Nicotinamide adenine dinucleotide + o-Formylbenzoic acid <=> 2 proton + Nicotinamide adenine dinucleotide - reduced + Phthalate | cytosol | - | QAB_RS0218465 or KNZ77_RS16025 | -
HOHDNTH: 2-Hydroxy-6-oxo-6-(2-carboxyphenyl)-hexa-2,4-dienoate hydrolase | 2-Hydroxy-6-oxo-6-(2-carboxyphenyl)-hexa-2,4-dienoate + Water <=> proton + 2-Oxopent-4-enoate + Phthalate | cytosol | - | QAB_RS0219785 | -
HOAPHDBH: 2-Hydroxy-6-oxo-(2-aminophenyl)-hexa-2,4-dienoate benzoylhydrolase | 2-Hydroxy-6-oxo-(2-aminophenyl)-hexa-2,4-dienoate + Water <=> anthranilate + proton + 2-Oxopent-4-enoate | cytosol | - | QAB_RS0219785 | -
HOODAH: 2-Hydroxy-6-oxo-octa-2,4-dienoate acylhydrolase | 2-Hydroxy-6-oxo-octa-2,4-dienoate + Water <=> proton + 2-Oxopent-4-enoate + Propionate | cytosol | - | QAB_RS0219785 | -
CDHOFAL: 2-chloro-2,5-dihydro-5-oxofuran-2-acetate lyase | proton + 2,3,5-Trichloro-cis,cis-muconate <=> Hydrochloric Acid + 2,5-Dichloro-carboxymethylenebut-2-en-4-olide | cytosol | - | WP_009897597.1 | -
CLMCI: 3-Chloro-cis,cis-muconate cycloisomerisation | 3-Chloro-cis,cis-muconate + proton <=> Hydrochloric Acid + 4-Carboxymethylenebut-2-en-4-olide | cytosol | - | WP_009897597.1 | -
DCMS: 2,5-Dichloro-cis,cis-muconate synthase | Hydrochloric Acid + trans-2-Chlorodienelactone <=> 2,5-Dichloro-cis,cis-muconate + proton | cytosol | - | WP_009897597.1 | -
CHAOR: Cyclohexylamine:oxygen oxidoreductase (deaminating) | Cyclohexylamine + Water + O2 => Cyclohexanone + Hydrogen peroxide + Ammonium | cytosol | - | KNZ77_RS11635 or QAB_RS0214220 | -
CHMSADC: 3-Carboxy-2-hydroxymuconate semialdehyde decarboxylase | 2-Hydroxymuconate semialdehyde + Carbon dioxide <=> 3-Carboxy-2-hydroxymuconate semialdehyde + proton | cytosol | - | WP_009897704.1 | -
CIAH: cyclic-imide amidohydrolase (decyclicizing) | Water + 2,5-Pyrroledione <=> proton + Maleamate | cytosol | - | WP_009898309.1 or QAB_RS0212695 or QAB_RS0218205 or WP_009897232.1 | -
CLPMC: Bis(4-chlorophenyl)methane carboxylase | Bis(4-chlorophenyl)methane + Carbon dioxide <=> Bis(4-chlorophenyl)acetate + proton | cytosol | - | WP_009897704.1 | -
CLPOR: cis-3-Chloro-2-propene-1-ol:NAD+ oxidoreductase | cis-3-Chloro-2-propene-1-ol + Nicotinamide adenine dinucleotide <=> cis-3-Chloroallyl aldehyde + proton + Nicotinamide adenine dinucleotide - reduced | cytosol | - | KNZ77_RS15350 or QAB_RS0214065 or WP_009895359.1 or QAB_RS0217200 or QAB_RS0217000 or KNZ77_RS09250 or QAB_RS0217750 or QAB_RS22090 or WP_009898196.1 or QAB_RS0204135 | -
CMZNH: Cyromazine hydrolase | Cyclopropylmelamine + Water + proton <=> N-Cyclopropylammeline + Ammonium | cytosol | - | QAB_RS0211745 or QAB_RS0220070 or KNZ77_RS17500 | -
CPAMLNH: N-Cyclopropylammeline Hydrolase | N-Cyclopropylammeline + Water + proton <=> N-Cyclopropylammelide + Ammonium | cytosol | - | QAB_RS0220070 or QAB_RS0211745 or KNZ77_RS17500 | -
CPALDH: N-Cyclopropylammelide Hydrolase | N-Cyclopropylammelide + Water + proton <=> Cyanuric acid + Cyclopropylamine | cytosol | - | KNZ77_RS17500 or QAB_RS0211745 or QAB_RS0220070 | -
CPALDOR: citalopram aldehyde:oxygen oxidoreductase | Citalopram aldehyde + Water + O2 => Citalopram propionic acid + Hydrogen peroxide + proton | cytosol | - | WP_003434362.1 or WP_003435106.1 or WP_009897245.1 | -
DOFCAH: 5-deoxy-5-fluorocytidine aminohydrolase | 5-Deoxy-5-fluorocytidine + Water + proton <=> 5-Deoxy-5-fluorouridine + Ammonium | cytosol | - | QAB_RS0205780 | -
FALDOR: formaldehyde:NAD+ oxidoreductase (mycothiol-formylating) | formaldehyde + Mycothiol + Nicotinamide adenine dinucleotide <=> proton + Nicotinamide adenine dinucleotide - reduced + S-Formylmycothiol | cytosol | - | QAB_RS0218465 or KNZ77_RS16025 | -
FMLL: 5-fluoromuconolactone lyase (decyclizing) | 2-Fluoro-cis,cis-muconate + proton <=> 5-Fluoromuconolactone | cytosol | - | WP_009897597.1 | -
FUMNPRT: 5-fluorouridine monophosphate:diphosphate phospho-alpha-D-ribosyl-transferase | 5-Fluorouracil + proton + 5-Phospho-alpha-D-ribose 1-diphosphate <=> 5-Fluorouridine monophosphate + Diphosphate | cytosol | - | purF or QAB_RS0203510 | -
HIPDC: 2-Hydroxyisophthalate Decarboxylase | proton + 2-Hydroxy-1,3-benzenedicarboxylic acid <=> Carbon dioxide + Salicylic acid, o-Hydroxybenzoic acid | cytosol | - | WP_009897704.1 | -
HMR_7038: Trichloroethanol:NAD+ Oxidoreductase | Chloral Hydrate + proton + Nicotinamide adenine dinucleotide - reduced => Trichloroethanol + Water + Nicotinamide adenine dinucleotide | cytosol | 1.1.1.1 | WP_009898196.1 or QAB_RS22090 or QAB_RS0204135 or QAB_RS0217750 or KNZ77_RS09250 or QAB_RS0217000 or QAB_RS0217200 or WP_009895359.1 or QAB_RS0214065 or KNZ77_RS15350 | -
HMSALDOR: 4-Hydroxymethylsalicylaldehyde: NAD+ Oxidoreductase | 2-Hydroxy-4-hydroxymethyl-benzaldehyde + Water + Nicotinamide adenine dinucleotide <=> 4-Hydroxymethylsalicylate + 2 proton + Nicotinamide adenine dinucleotide - reduced | cytosol | - | QAB_RS0218465 or KNZ77_RS16025 | -
HNALDOR: 1-Hydroxy-2-naphthaldehyde: NAD+ Oxidoreductase | 1-Hydroxy-2-naphthaldehyde + Water + Nicotinamide adenine dinucleotide <=> 1-Hydroxy-2-naphthoate + 2 proton + Nicotinamide adenine dinucleotide - reduced | cytosol | - | QAB_RS0218465 or KNZ77_RS16025 | -
HPTHOOR: 4-hydroxy-5-phenyltetrahydro-1,3-oxazin-2-one:NAD+ oxidoreductase | 4-Hydroxy-5-phenyltetrahydro-1,3-oxazin-2-one + Nicotinamide adenine dinucleotide <=> 5-Phenyl-1,3-oxazinane-2,4-dione + proton + Nicotinamide adenine dinucleotide - reduced | cytosol | - | KNZ77_RS15350 or QAB_RS0214065 or QAB_RS0217200 or WP_009895359.1 or QAB_RS0217750 or WP_009898196.1 or QAB_RS0204135 or QAB_RS22090 or QAB_RS0217000 or KNZ77_RS09250 | -
IPNE: Isopenicillin N epimerase?è | Isopenicillin N <=> Penicillin N | cytosol | - | QAB_RS0218540 or KNZ77_RS16095 | -
IPOCHCCOAH: 4-Isopropenyl-2-oxy-cyclohexanecarboxyl-CoA Hydrolase | 4-Isopropenyl-2-ketocyclohexane-1-carboxyl-CoA + Water <=> 3-Isopropenylpimelyl-CoA + proton | cytosol | - | QAB_RS0219785 | -
MDOCPPT: ATP:5-methyldeoxycytidine-5-phosphate phosphotransferase | ATP + Deoxy-5-methylcytidylate <=> 5-Methyldeoxycytidine diphosphate + ADP | cytosol | - | pyrH | -
MSALDOR: 3-Methylsalicylaldehyde: NAD+ Oxidoreductase | Water + 2-Hydroxy-3-methylbenzaldehyde + Nicotinamide adenine dinucleotide <=> 3-Methylsalicylate + 2 proton + Nicotinamide adenine dinucleotide - reduced | cytosol | - | KNZ77_RS16025 or QAB_RS0218465 | -
MTPOR: 6-mercaptopurin:oxygen oxidoreductase | Thiopurine + 2 Water + 2 O2 => 6-Thiourate + 2 Hydrogen peroxide | cytosol | - | WP_009894985.1 | -
NPTHALDOR: 1-Naphthaldehyde: NAD+ Oxidoreductase | 1-Naphthaldehyde + Water + Nicotinamide adenine dinucleotide <=> alpha-Naphthoic acid + 2 proton + Nicotinamide adenine dinucleotide - reduced | cytosol | - | KNZ77_RS16025 or QAB_RS0218465 | -
NPTHLTOR: 2-Naphthaldehyde: NAD+ Oxidoreductase | 2-Naphthaldehyde + Water + Nicotinamide adenine dinucleotide <=> beta-Naphthoic acid + 2 proton + Nicotinamide adenine dinucleotide - reduced | cytosol | - | KNZ77_RS16025 or QAB_RS0218465 | -
OCHCCOAH: 6-oxocyclohex-1-ene-1-carbonyl-CoA hydrolase (decyclizing) | 6-Ketoxycyclohex-1-ene-1-carboxyl-CoA + 2 Water <=> 3-Hydroxypimelyl-CoA + proton | cytosol | - | QAB_RS0219785 | -
OHTCOTH: 6-Oxo-2-hydroxy-7-(4-chlorophenyl)-3,8,8-trichloroocta-2E,4E,7E-trienoate hydrolase | 6-Oxo-2-hydroxy-7-(4-chlorophenyl)-3,8,8-trichloroocta-2E,4E,7E- trienoate + Water <=> 2-(4-Chlorophenyl)-3,3-dichloropropenoate + proton + 2-Hydroxy-3-chloropenta-2,4-dienoate | cytosol | - | QAB_RS0219785 | -
PAH: Penicillin amidohydrolase | Water + Penicillin G <=> 6-Aminopenicillanic acid + proton + phenylacetate | cytosol | - | WP_003439153.1 | -
PCLNAH: Penicillin amidohydrolase | Water + Penicillin <=> 6-Aminopenicillanic acid + R total + proton | cytosol | - | WP_003439153.1 | -
PENTAMH: Pentanamide amidohydrolase | Water + Pentanamide <=> Valeric Acid + Ammonium | cytosol | - | pxpB or WP_009896290.1 | -
PPDMCOR: 2-phenyl-1,3-propanediol monocarbamate:NAD+ oxidoreductase | 2-Phenyl-1,3-propanediol monocarbamate + Nicotinamide adenine dinucleotide <=> 3-Carbamoyl-2-phenylpropionaldehyde + proton + Nicotinamide adenine dinucleotide - reduced | cytosol | - | KNZ77_RS15350 or QAB_RS0214065 or QAB_RS0217200 or WP_009895359.1 or QAB_RS0217750 or WP_009898196.1 or QAB_RS22090 or QAB_RS0204135 or QAB_RS0217000 or KNZ77_RS09250 | -
SOI: Styrene-oxide isomerase | Styrene oxide <=> phenylacetaldehyde | cytosol | - | KNZ77_RS17260 | -
TCLPOR: trans-3-Chloro-2-propene-1-ol:NAD+ oxidoreductase | Nicotinamide adenine dinucleotide + trans-3-Chloro-2-propene-1-ol <=> proton + Nicotinamide adenine dinucleotide - reduced + trans-3-Chloroallyl aldehyde | cytosol | - | KNZ77_RS15350 or QAB_RS0214065 or QAB_RS0217200 or WP_009895359.1 or QAB_RS0217750 or WP_009898196.1 or QAB_RS0204135 or QAB_RS22090 or QAB_RS0217000 or KNZ77_RS09250 | -
VMCNPT: ATP:viomycin O-phosphotransferase | ATP + Viomycin <=> ADP + proton + O-Phosphoviomycin | cytosol | - | KNZ77_RS11990 or QAB_RS0214590 | -

Genes: WP_009897704.1, QAB_RS0217000, KNZ77_RS09250, QAB_RS0217750, WP_009898196.1, QAB_RS22090, QAB_RS0204135, WP_009895359.1, QAB_RS0217200, QAB_RS0214065, KNZ77_RS15350, QAB_RS0218465, KNZ77_RS16025, WP_009897597.1, KNZ77_RS11635, QAB_RS0214220, WP_009898309.1, QAB_RS0212695, QAB_RS0218205, WP_009897232.1, QAB_RS0211745, QAB_RS0220070, KNZ77_RS17500, WP_003434362.1, WP_003435106.1, WP_009897245.1, QAB_RS0205780, purF, QAB_RS0203510, QAB_RS0219785, QAB_RS0218540, KNZ77_RS16095, pyrH, WP_009894985.1, WP_003439153.1, pxpB, WP_009896290.1, KNZ77_RS17260, KNZ77_RS11990, QAB_RS0214590